Lipoic acid metabolism - Chlamydia trachomatis D-EC
KEGG pathway ctd00785
Organism: Chlamydia trachomatis D-EC (Prokaryotes > Bacteria > Chlamydiota > Chlamydia)
Projected from a reference pathway through KEGG orthologs, so not all of it need apply to this organism.
Class: Metabolism > Metabolism of cofactors and vitamins

Pyruvate oxidation, pyruvate => acetyl-CoA (module M00307, complete in this genome):
Step 1: Pyruvate + Thiamin diphosphate => 2-(alpha-Hydroxyethyl)thiamine diphosphate. Pyruvate + Thiamin diphosphate <=> 2-(alpha-Hydroxyethyl)thiamine diphosphate + CO2 (R00014, EC 1.2.4.1). Catalysed by pyruvate dehydrogenase E1 component subunit alpha: pdhA (CTDEC_0245); pyruvate dehydrogenase E1 component subunit beta: pdhB (CTDEC_0246).
Step 2: 2-(alpha-Hydroxyethyl)thiamine diphosphate + Enzyme N6-(lipoyl)lysine <=> [Dihydrolipoyllysine-residue acetyltransferase] S-acetyldihydrolipoyllysine + Thiamin diphosphate (R03270, EC 1.2.4.1). Catalysed by pyruvate dehydrogenase E1 component subunit alpha: pdhA; pyruvate dehydrogenase E1 component subunit beta: pdhB.
Step 3: [Dihydrolipoyllysine-residue acetyltransferase] S-acetyldihydrolipoyllysine => Acetyl-CoA + Enzyme N6-(dihydrolipoyl)lysine. Acetyl-CoA + Enzyme N6-(dihydrolipoyl)lysine <=> CoA + [Dihydrolipoyllysine-residue acetyltransferase] S-acetyldihydrolipoyllysine (R02569, EC 2.3.1.12). Catalysed by pyruvate dehydrogenase E2 component (dihydrolipoyllysine-residue acetyltransferase): pdhC (CTDEC_0247).
  Alternative to steps 1-3: Pyruvate => Acetyl-CoA. Pyruvate + CoA + NAD+ <=> Acetyl-CoA + CO2 + NADH + H+ (R00209, EC 1.2.1.104). Catalysed by pyruvate dehydrogenase E1 component subunit alpha: pdhA; pyruvate dehydrogenase E1 component subunit beta: pdhB; dihydrolipoyl dehydrogenase: lpdA (CTDEC_0557); pyruvate dehydrogenase E2 component (dihydrolipoyllysine-residue acetyltransferase): pdhC.
Step 4: Enzyme N6-(dihydrolipoyl)lysine <=> Enzyme N6-(lipoyl)lysine. Enzyme N6-(dihydrolipoyl)lysine + NAD+ <=> Enzyme N6-(lipoyl)lysine + NADH + H+ (R07618, EC 1.8.1.4). Catalysed by dihydrolipoyl dehydrogenase: lpdA.

Lipoic acid biosynthesis, plants and bacteria, octanoyl-ACP => dihydrolipoyl-E2/H (module M00881, partly present):
Step 1: Octanoyl-[acp] => [Lipoyl-carrier protein E2]-N6-octanoyl-L-lysine. Reaction R12427. No gene is listed for this step.
Step 2: [Lipoyl-carrier protein E2]-N6-octanoyl-L-lysine => Enzyme N6-(dihydrolipoyl)lysine. [Lipoyl-carrier protein E2]-N6-octanoyl-L-lysine + [Fe-S] cluster scaffold protein carrying a [4Fe-4S]2+ cluster + 2 S-Adenosyl-L-methionine + 2 Reduced [2Fe-2S] ferredoxin + 8 H+ <=> Enzyme N6-(dihydrolipoyl)lysine + [Fe-S] cluster scaffold protein + 2 Hydrogen sulfide + 4 Fe2+ + 2 L-Methionine + 2 5'-Deoxyadenosine + 2 Oxidized [2Fe-2S] ferredoxin (R12423, EC 2.8.1.8). Catalysed by lipoyl synthase: lipA (CTDEC_0558).
Step 3: From the substrate of step 1: Octanoyl-[acp] => [Glycine cleavage system H]-N6-octanoyl-L-lysine. Reaction R12428. No gene is listed for this step.
Step 4: [Glycine cleavage system H]-N6-octanoyl-L-lysine => Dihydrolipoylprotein. [Glycine cleavage system H]-N6-octanoyl-L-lysine + [Fe-S] cluster scaffold protein carrying a [4Fe-4S]2+ cluster + 2 S-Adenosyl-L-methionine + 2 Reduced [2Fe-2S] ferredoxin + 8 H+ <=> Dihydrolipoylprotein + [Fe-S] cluster scaffold protein + 2 Hydrogen sulfide + 4 Fe2+ + 2 L-Methionine + 2 5'-Deoxyadenosine + 2 Oxidized [2Fe-2S] ferredoxin (R12424, EC 2.8.1.8). Catalysed by lipoyl synthase: lipA.

Further reactions:
  Dihydrolipoylprotein <=> Lipoylprotein. Dihydrolipoylprotein + NAD+ <=> Lipoylprotein + NADH + H+ (R03815, EC 1.8.1.4). Catalysed by dihydrolipoyl dehydrogenase: lpdA.
  2-Oxoglutarate + Thiamin diphosphate => 3-Carboxy-1-hydroxypropyl-ThPP. 2-Oxoglutarate + Thiamin diphosphate <=> 3-Carboxy-1-hydroxypropyl-ThPP + CO2 (R00621, EC 1.2.4.2). Catalysed by 2-oxoglutarate dehydrogenase E1 component: sucA (CTDEC_0054).
  3-Carboxy-1-hydroxypropyl-ThPP + Enzyme N6-(lipoyl)lysine <=> [Dihydrolipoyllysine-residue succinyltransferase] S-succinyldihydrolipoyllysine + Thiamin diphosphate (R03316, EC 1.2.4.2). Catalysed by 2-oxoglutarate dehydrogenase E1 component: sucA.
  Links Thiamin diphosphate + 3-Methyl-2-oxobutanoic acid and 2-Methyl-1-hydroxypropyl-ThPP. 3-Methyl-2-oxobutanoic acid + Thiamin diphosphate <=> 2-Methyl-1-hydroxypropyl-ThPP + CO2 (R07599, EC 1.2.4.4). Catalysed by 2-oxoisovalerate dehydrogenase E1 component: pdhA_B (CTDEC_0340).
  Links 2-Methyl-1-hydroxypropyl-ThPP + Enzyme N6-(lipoyl)lysine and Thiamin diphosphate + [Dihydrolipoyllysine-residue (2-methylpropanoyl)transferase] S-(2-methylpropanoyl)dihydrolipoyllysine. 2-Methyl-1-hydroxypropyl-ThPP + Enzyme N6-(lipoyl)lysine <=> [Dihydrolipoyllysine-residue (2-methylpropanoyl)transferase] S-(2-methylpropanoyl)dihydrolipoyllysine + Thiamin diphosphate (R07600, EC 1.2.4.4). Catalysed by 2-oxoisovalerate dehydrogenase E1 component: pdhA_B.
  Links Thiamin diphosphate + 4-Methyl-2-oxopentanoate and 3-Methyl-1-hydroxybutyl-ThPP. 4-Methyl-2-oxopentanoate + Thiamin diphosphate <=> 3-Methyl-1-hydroxybutyl-ThPP + CO2 (R07601, EC 1.2.4.4). Catalysed by 2-oxoisovalerate dehydrogenase E1 component: pdhA_B.
  Links 3-Methyl-1-hydroxybutyl-ThPP + Enzyme N6-(lipoyl)lysine and Thiamin diphosphate + [Dihydrolipoyllysine-residue (2-methylpropanoyl)transferase] S-(3-methylbutanoyl)dihydrolipoyllysine. 3-Methyl-1-hydroxybutyl-ThPP + Enzyme N6-(lipoyl)lysine <=> [Dihydrolipoyllysine-residue (2-methylpropanoyl)transferase] S-(3-methylbutanoyl)dihydrolipoyllysine + Thiamin diphosphate (R07602, EC 1.2.4.4). Catalysed by 2-oxoisovalerate dehydrogenase E1 component: pdhA_B.
  Links Thiamin diphosphate + (S)-3-Methyl-2-oxopentanoic acid and 2-Methyl-1-hydroxybutyl-ThPP. (S)-3-Methyl-2-oxopentanoic acid + Thiamin diphosphate <=> 2-Methyl-1-hydroxybutyl-ThPP + CO2 (R07603, EC 1.2.4.4). Catalysed by 2-oxoisovalerate dehydrogenase E1 component: pdhA_B.
  Links 2-Methyl-1-hydroxybutyl-ThPP + Enzyme N6-(lipoyl)lysine and Thiamin diphosphate + [Dihydrolipoyllysine-residue (2-methylpropanoyl)transferase] S-(2-methylbutanoyl)dihydrolipoyllysine. 2-Methyl-1-hydroxybutyl-ThPP + Enzyme N6-(lipoyl)lysine <=> [Dihydrolipoyllysine-residue (2-methylpropanoyl)transferase] S-(2-methylbutanoyl)dihydrolipoyllysine + Thiamin diphosphate (R07604, EC 1.2.4.4). Catalysed by 2-oxoisovalerate dehydrogenase E1 component: pdhA_B.
  [Dihydrolipoyllysine-residue succinyltransferase] S-glutaryldihydrolipoyllysine => Enzyme N6-(dihydrolipoyl)lysine + Glutaryl-CoA. Glutaryl-CoA + Enzyme N6-(dihydrolipoyl)lysine <=> CoA + [Dihydrolipoyllysine-residue succinyltransferase] S-glutaryldihydrolipoyllysine (R02571, EC 2.3.1.61). Catalysed by 2-oxoglutarate dehydrogenase E2 component (dihydrolipoamide succinyltransferase): sucB_1 (CTDEC_0055), sucB_2 (CTDEC_0400).
  [Dihydrolipoyllysine-residue succinyltransferase] S-succinyldihydrolipoyllysine => Succinyl-CoA + Enzyme N6-(dihydrolipoyl)lysine. Succinyl-CoA + Enzyme N6-(dihydrolipoyl)lysine <=> CoA + [Dihydrolipoyllysine-residue succinyltransferase] S-succinyldihydrolipoyllysine (R02570, EC 2.3.1.61). Catalysed by 2-oxoglutarate dehydrogenase E2 component (dihydrolipoamide succinyltransferase): sucB_1, sucB_2.
  (R)-Lipoate => Lipoyl-AMP. ATP + (R)-Lipoate <=> Diphosphate + Lipoyl-AMP (R07770, EC 6.3.1.20). Catalysed by lipoate---protein ligase: lplA_1 (CTDEC_0285), lplA_2 (CTDEC_0499).
  Octanoic acid => [Lipoyl-carrier protein E2]-N6-octanoyl-L-lysine. ATP + Octanoic acid + Lipoyl-carrier protein E2 <=> [Lipoyl-carrier protein E2]-N6-octanoyl-L-lysine + AMP + Diphosphate (R12429, EC 6.3.1.20). Catalysed by lipoate---protein ligase: lplA_1, lplA_2.
  (R)-Lipoate => Lipoylprotein. ATP + (R)-Lipoate + Glycine cleavage system H <=> Lipoylprotein + AMP + Diphosphate (R12433, EC 6.3.1.20). Catalysed by lipoate---protein ligase: lplA_1, lplA_2.
  Dihydrolipoate => Dihydrolipoyl-AMP. ATP + Dihydrolipoate <=> Dihydrolipoyl-AMP + Diphosphate (R12434). Catalysed by lipoate---protein ligase: lplA_1, lplA_2.
  (R)-Lipoate => Enzyme N6-(lipoyl)lysine. ATP + (R)-Lipoate + Lipoyl-carrier protein E2 <=> Enzyme N6-(lipoyl)lysine + AMP + Diphosphate (R12449, EC 6.3.1.20). Catalysed by lipoate---protein ligase: lplA_1, lplA_2.

Other genes on the map:
  gcsH (CTDEC_0282): Glycine cleavage system H protein [K02437]

Modules complete in this genome:
  Pyruvate oxidation, pyruvate => acetyl-CoA (M00307)
